Cardiolipin Biosynthesis CL(16:0/18:0/18:0/20:4(8Z,11Z,14Z,17Z)) (SMP0098401, PW099424)

Organism: Drosophila melanogaster
Category: Metabolite Pathway / Metabolic

Summary
Cardiolipin (CL) is an important component of the inner mitochondrial membrane where it constitutes about 20% of the total lipid composition. It is essential for the optimal function of numerous enzymes that are involved in mitochondrial energy metabolism (Wikipedia). Cardiolipin biosynthesis occurs mainly in the mitochondria, but there also exists an alternative synthesis route for CDP-diacylglycerol that takes place in the endoplasmic reticulum. This second route may supplement this pathway. All membrane-localized enzymes are coloured dark green in the image. First, dihydroxyacetone phosphate (or glycerone phosphate) from glycolysis is used by the cytosolic enzyme glycerol-3-phosphate dehydrogenase [NAD(+)] to synthesize sn-glycerol 3-phosphate. Second, the mitochondrial outer membrane enzyme glycerol-3-phosphate acyltransferase esterifies an acyl-group to the sn-1 position of sn-glycerol 3-phosphate to form 1-acyl-sn-glycerol 3-phosphate (lysophosphatidic acid or LPA). Third, the enzyme 1-acyl-sn-glycerol-3-phosphate acyltransferase converts LPA into phosphatidic acid (PA or 1,2-diacyl-sn-glycerol 3-phosphate) by esterifying an acyl-group to the sn-2 position of the glycerol backbone. PA is then transferred to the inner mitochondrial membrane to continue cardiolipin synthesis. Fourth, magnesium-dependent phosphatidate cytidylyltransferase catalyzes the conversion of PA into CDP-diacylglycerol. Fifth, CDP-diacylglycerol--glycerol-3-phosphate 3-phosphatidyltransferase synthesizes phosphatidylglycerophosphate (PGP). Sixth, phosphatidylglycerophosphatase and protein-tyrosine phosphatase dephosphorylates PGP to form phosphatidylglycerol (PG). Last, cardiolipin synthase catalyzes the synthesis of cardiolipin by transferring a phosphatidyl group from a second CDP-diacylglycerol to PG. It requires a divalent metal cation cofactor.

Reactions and transport
1. NADH + Dihydroxyacetone phosphate + Hydrogen Ion => NAD + Glycerol 3-phosphate; catalyst: Glycerol-3-phosphate dehydrogenase [NAD(+)], cytoplasmic (Gpdh)
2. Palmityl-CoA + Glycerol 3-phosphate => Coenzyme A + LPA(16:0/0:0); catalyst: BcDNA.GH07066 (mino)
3. Stearoyl-CoA + LPA(16:0/0:0) => Coenzyme A + PA(16:0/18:0); catalyst: 1-acyl-sn-glycerol-3-phosphate acyltransferase (Agpat1)
4. Transport: PA(16:0/18:0) [Mitochondrial Outer Membrane] => PA(16:0/18:0) [Mitochondrial Inner Membrane]
5. Cytidine triphosphate + PA(16:0/18:0) => CDP-DG(16:0/18:0) + Pyrophosphate; catalyst: Phosphatidate cytidylyltransferase (CdsA-RA); EC 2.7.7.41
6. CDP-DG(16:0/18:0) + Glycerol 3-phosphate => Cytidine monophosphate + PGP(16:0/18:0); catalyst: CDP-diacylglycerol--glycerol-3-phosphate 3-phosphatidyltransferase (PL D); EC 2.7.8.5
7. Water + PGP(16:0/18:0) => PG(16:0/18:0) + Phosphate; catalyst: Phosphatidylglycerophosphatase and protein-tyrosine phosphatase 1 (PTPMT1)
8. CDP-DG(18:0/20:4(8Z,11Z,14Z,17Z)) + PG(16:0/18:0) => Cytidine monophosphate + CL(16:0/18:0/18:0/20:4(8Z,11Z,14Z,17Z)); catalyst: Probable cardiolipin synthase (CMP-forming) (CLS)

Linked pathways
Glycolysis via Dihydroxyacetone phosphate

Proteins
Phosphatidate cytidylyltransferase (CdsA-RA, B6IDT4); BcDNA.GH07066 (mino, Q9Y137); 1-acyl-sn-glycerol-3-phosphate acyltransferase (Agpat1, Q9VYJ4); Glycerol-3-phosphate dehydrogenase [NAD(+)], cytoplasmic (Gpdh, Q9VML0); CDP-diacylglycerol--glycerol-3-phosphate 3-phosphatidyltransferase (PL D, Q9VE36); Phosphatidylglycerophosphatase and protein-tyrosine phosphatase 1 (PTPMT1, Q9VCI6); Probable cardiolipin synthase (CMP-forming) (CLS, Q9VBN4)

Metabolites
CDP-DG(16:0/18:0); CDP-DG(18:0/20:4(8Z,11Z,14Z,17Z)); CL(16:0/18:0/18:0/20:4(8Z,11Z,14Z,17Z)); Coenzyme A; Cytidine monophosphate; Cytidine triphosphate; Dihydroxyacetone phosphate; Glycerol 3-phosphate; Hydrogen Ion; LPA(16:0/0:0); NAD; NADH; PA(16:0/18:0); PG(16:0/18:0); PGP(16:0/18:0); Palmityl-CoA; Phosphate; Pyrophosphate; Stearoyl-CoA; Water

References
PMID 21676256, PMID 22409430, PMID 21985965, PMID 10731132, PMID 12537568, PMID 12537572